One carbon pool by folate in Pseudomonas oryzihabitans
Subsystem of KBase model GCF_001518815.1, a genome-scale metabolic model of Pseudomonas oryzihabitans. It holds 7 reactions and 5 genes.
The model file names no subsystems; reactions are grouped by the subsystem or pathway that their identifiers have in BiGG, VMH, KEGG or MetaCyc, so a group may be only a fragment of its pathway.

1. 5-methyltetrahydrofolate:NADP+ oxidoreductase, EC 1.5.1.20
   NADP + 5-Methyltetrahydrofolate ⇌ NADPH + H+ + 5-10-Methylenetetrahydrofolate  (cytosol)
   Genes: APT59_RS02885
   KEGG R01224

2. 5,10-methylenetetrahydrofolate:NADP+ oxidoreductase, EC 1.5.1.5
   NADP + 5-10-Methylenetetrahydrofolate ⇌ NADPH + 5-10-Methenyltetrahydrofolate  (cytosol)
   Genes: APT59_RS08895
   KEGG R01220

3. 5,10-Methenyltetrahydrofolate 5-hydrolase(decyclizing), EC 3.5.4.9
   H2O + 5-10-Methenyltetrahydrofolate ⇌ H+ + 10-Formyltetrahydrofolate  (cytosol)
   Genes: APT59_RS08895
   KEGG R01655

4. 5-methyltetrahydrofolate:NAD+ oxidoreductase, EC 1.5.1.20
   NAD + 5-Methyltetrahydrofolate ⇌ NADH + H+ + 5-10-Methylenetetrahydrofolate  (cytosol)
   Genes: APT59_RS02885
   KEGG R07168

5. 5-Formyltetrahydrofolate cyclo-ligase (ADP-forming), EC 6.3.3.2
   ATP + 5-Formyltetrahydrofolate → ADP + Phosphate + 5-10-Methenyltetrahydrofolate  (cytosol)
   Genes: APT59_RS20600
   KEGG R02301

6. 5,6,7,8-Tetrahydrofolate:NADP+ oxidoreductase, EC 1.5.1.3
   NADP + Tetrahydrofolate ⇌ NADPH + H+ + Dihydrofolate  (cytosol)
   Genes: APT59_RS17175 or APT59_RS04770
   KEGG R00939

7. Dihydrofolate:NADP+ oxidoreductase, EC 1.5.1.3
   NADP + Dihydrofolate ⇌ NADPH + H+ + Folate  (cytosol)
   Genes: APT59_RS17175 or APT59_RS04770
   KEGG R02236